lane121s003968_megahit (franciscozorrilla/soil_auxo): Glutamate metabolism
Organism: an organism or community that the file does not name
3 reactions and 4 genes.
The model file names no subsystems; reactions are grouped by the subsystem or pathway that their identifiers have in BiGG, VMH, KEGG or MetaCyc, so a group may be only a fragment of its pathway.

1. Glutamine synthetase, EC 6.3.1.2
   ATP + L-Glutamate + Ammonium -> ADP + L-Glutamine + H+ + Phosphate  (cytosol)
   Genes: k141_172_flag_0_multi_280_9733_len_876979_658

2. Glutaminase, EC 1.4.1.13, 1.4.7.1, 3.5.1.2, 3.5.1.38, 4.3.3.6, 6.3.4.2, 6.3.5.2, 6.3.5.4, 6.3.5.5
   L-Glutamine + H2O -> L-Glutamate + Ammonium  (cytosol)
   Genes: k141_169_flag_1_multi_273_9589_len_79890_39

3. Glutamate dehydrogenase  NAD, EC 1.4.1.2, 1.4.1.3, 1.4.1.4
   L-Glutamate + H2O + NAD+ <-> 2-Oxoglutarate + H+ + NADH + Ammonium  (cytosol)
   Genes: k141_114_flag_0_multi_271_9910_len_363351_201 or k141_114_flag_0_multi_271_9910_len_363351_62

Genes: k141_172_flag_0_multi_280_9733_len_876979_658, k141_114_flag_0_multi_271_9910_len_363351_201, k141_114_flag_0_multi_271_9910_len_363351_62, k141_169_flag_1_multi_273_9589_len_79890_39